AGORA2 Enterococcus faecium HF50105: Pyrimidine synthesis
Organism: Enterococcus faecium HF50105
22 reactions and 16 genes.

- 2 ATP + L-glutamine + H2O + Bicarbonate -> 2 ADP + Carbamoyl phosphate + L-glutamate + 2 H+ + phosphate in the cytosol. Carbamoyl-Phosphate Synthase (Glutamine-Hydrolysing) (EC 6.3.5.5), encoded by 1157481.3.1188_1.peg or 1157481.3.1189_4.peg.
- L-aspartate + Carbamoyl phosphate -> N-Carbamoyl-L-aspartate + H+ + phosphate in the cytosol. aspartate carbamoyltransferase (EC 2.1.3.2), encoded by 1157481.3.1191_5.peg.
- (S)-dihydroorotate + H2O <-> N-Carbamoyl-L-aspartate + H+ in the cytosol. Dihydroorotase (EC 3.5.2.3), encoded by 1157481.3.1190_6.peg.
- ATP + L-glutamine + H2O + UTP -> ADP + CTP + L-glutamate + 2 H+ + phosphate in the cytosol. CTP Synthase (Glutamine) (EC 6.3.4.2), encoded by 1157481.3.1714_19.peg.
- (S)-dihydroorotate + Fumarate -> Orotate + Succinate in the cytosol. Fumarate dependent DHORD (EC 1.3.98.1), encoded by 1157481.3.1116_9.peg.
- Orotate + 5-Phospho-alpha-D-ribose 1-diphosphate -> Orotidine 5-phosphate + Diphosphate in the cytosol. Orotidine-5-phosphate pyrophosphate phosphoribosyltransferase (EC 2.4.2.10), encoded by 1157481.3.1184_13.peg.
- H+ + Orotidine 5-phosphate -> CO2 + UMP in the cytosol. Orotidine-5-Phosphate Decarboxylase (EC 4.1.1.23), encoded by 1157481.3.1185_14.peg.
- ATP + Uridine -> ADP + H+ + UMP in the cytosol. Uridine Kinase (ATP:Uridine) (EC 2.7.1.213, 2.7.1.48), encoded by SQY_RS04115.
- Cytidine + dCTP -> CMP + dCDP + H+ in the cytosol. cytidine kinase (dCTP:Cytidine) (EC 2.7.1.48), encoded by SQY_RS04115.
- Cytidine + dUTP -> CMP + dUDP + H+ in the cytosol. cytidine kinase (dUTP:Cytidine) (EC 2.7.1.48), encoded by SQY_RS04115.
- Cytidine + dATP -> CMP + dADP + H+ in the cytosol. cytidine kinase (dATP:Cytidine) (EC 2.7.1.48), encoded by SQY_RS04115.
- Cytidine + dGTP -> CMP + dGDP + H+ in the cytosol. cytidine kinase (dGTP:Cytidine) (EC 2.7.1.48), encoded by SQY_RS04115.
- Cytidine + dTTP -> CMP + dTDP + H+ in the cytosol. cytidine kinase (dTTP:Cytidine) (EC 2.7.1.48), encoded by SQY_RS04115.
- GTP + Uridine -> GDP + H+ + UMP in the cytosol. uridine kinase (GTP:Uridine) (EC 2.7.1.48), encoded by SQY_RS04115.
- ITP(3-) + Uridine -> H+ + IDP(3-) + UMP in the cytosol. uridine kinase (ITP:Uridine) (EC 2.7.1.48), encoded by SQY_RS04115.
- Uridine + UTP -> H+ + UDP + UMP in the cytosol. uridine kinase (UTP:Uridine) (EC 2.7.1.48), encoded by SQY_RS04115.
- dCTP + Uridine -> dCDP + H+ + UMP in the cytosol. uridine kinase (dCTP:Uridine) (EC 2.7.1.48), encoded by SQY_RS04115.
- dUTP + Uridine -> dUDP + H+ + UMP in the cytosol. uridine kinase (dUTP:Uridine) (EC 2.7.1.48), encoded by SQY_RS04115.
- dATP + Uridine -> dADP + H+ + UMP in the cytosol. uridine kinase (dATP:Uridine) (EC 2.7.1.48), encoded by SQY_RS04115.
- dGTP + Uridine -> dGDP + H+ + UMP in the cytosol. uridine kinase (dGTP:Uridine) (EC 2.7.1.48), encoded by SQY_RS04115.
- dTTP + Uridine -> dTDP + H+ + UMP in the cytosol. uridine kinase (dTTP:Uridine) (EC 2.7.1.48), encoded by SQY_RS04115.
- alpha-D-Ribose 5-phosphate + uracil <-> H2O + Pseudouridine 5-phosphate in the cytosol. yUMP synthetase (EC 4.2.1.70), encoded by (SQY_RS07605 and (SQY_RS04660 or SQY_RS03740)) or (unknown gene and (SQY_RS04105 or SQY_RS07065) and SQY_RS10300 and SQY_RS09090 and unknown genes.

Genes: 1157481.3.1191_5.peg, 1157481.3.1188_1.peg, 1157481.3.1189_4.peg, 1157481.3.1714_19.peg, 1157481.3.1116_9.peg, 1157481.3.1190_6.peg, 1157481.3.1185_14.peg, 1157481.3.1184_13.peg, SQY_RS04115, SQY_RS07605, SQY_RS04660, SQY_RS03740, SQY_RS04105, SQY_RS07065, SQY_RS10300, SQY_RS09090